Cardiolipin Biosynthesis CL(8:0/12:0/13:0/i-22:0) (SMP0304938)

Organism: Mus musculus
Category: Metabolite Pathway / Metabolic

Summary:
Cardiolipin (CL) is an important component of the inner mitochondrial membrane where it constitutes about 20% of the total lipid composition. It is essential for the optimal function of numerous enzymes that are involved in mitochondrial energy metabolism (Wikipedia). Cardiolipin biosynthesis occurs mainly in the mitochondria, but there also exists an alternative synthesis route for CDP-diacylglycerol that takes place in the endoplasmic reticulum. This second route may supplement this pathway. All membrane-localized enzymes are coloured dark green in the image. First, dihydroxyacetone phosphate (or glycerone phosphate) from glycolysis is used by the cytosolic enzyme glycerol-3-phosphate dehydrogenase [NAD(+)] to synthesize sn-glycerol 3-phosphate. Second, the mitochondrial outer membrane enzyme glycerol-3-phosphate acyltransferase esterifies an acyl-group to the sn-1 position of sn-glycerol 3-phosphate to form 1-acyl-sn-glycerol 3-phosphate (lysophosphatidic acid or LPA). Third, the enzyme 1-acyl-sn-glycerol-3-phosphate acyltransferase converts LPA into phosphatidic acid (PA or 1,2-diacyl-sn-glycerol 3-phosphate) by esterifying an acyl-group to the sn-2 position of the glycerol backbone. PA is then transferred to the inner mitochondrial membrane to continue cardiolipin synthesis. Fourth, magnesium-dependent phosphatidate cytidylyltransferase catalyzes the conversion of PA into CDP-diacylglycerol. Fifth, CDP-diacylglycerol--glycerol-3-phosphate 3-phosphatidyltransferase synthesizes phosphatidylglycerophosphate (PGP). Sixth, phosphatidylglycerophosphatase and protein-tyrosine phosphatase dephosphorylates PGP to form phosphatidylglycerol (PG). Last, cardiolipin synthase catalyzes the synthesis of cardiolipin by transferring a phosphatidyl group from a second CDP-diacylglycerol to PG. It requires a divalent metal cation cofactor.

References:
PMID 3027100, PMID 3755721, PMID 3015943, PMID 1721057, PMID 16682971, PMID 16141072